AGORA2 Helicobacter pylori Gambia94 24: Bile acid metabolism
Organism: Helicobacter pylori Gambia94 24
3 reactions and 1 gene.
Reactions are grouped by the subsystem they have in other AGORA2 strains.

1. 7alpha,12alpha-dihydroxy-3-oxochol-4-enoate hydro-lyase (DHOCEHL)
   7alpha,12alpha-Dihydroxy-3-oxochol-4-enoate <-> H2O + 12alpha-Hydroxy-3-oxochola-4,6-dienoate  (cytoplasm)
   Genes: WP_000955682.1

2. Glycodeoxycholate hydrolysis by bile salt hydrolase (EC 3.5.1.24), periplasmatic (GDCABSHepp)
   Glycodeoxycholic Acid + H2O -> deoxycholic acid + Glycine + H+  (periplasm)

3. Taurodeoxycholate hydrolysis by bile salt hydrolase (EC 3.5.1.24), periplasmatic (TDCABSHepp)
   H2O + Taurodeoxycholic acid -> deoxycholic acid + Taurine  (periplasm)